One subsystem of GCA_014131695.1 (dienerlab/2026_strain_course), a genome-scale metabolic model of an organism or community that the file does not name: 25 reactions and 1 gene.

reaction | equation | compartment | EC | gene rule | PMID
2,5-dioxopentanoate:NADP+ 5-oxidoreductase | H2O + NADP + 2,5-Dioxopentanoate <=> 2 H+ + NADPH + 2-Oxoglutarate | cytosol | 1.2.1.3 | CP036346_1_2607 | -
Acetaldehyde:NAD+ oxidoreductase | H2O + NAD + Acetaldehyde => 2 H+ + NADH + Acetate | cytosol | 1.2.1.3 | CP036346_1_2607 | -
3-aminopropanal:NAD+ oxidoreductase | 2 H+ + NADH + beta-Alanine <=> H2O + NAD + 3-Aminopropanal | cytosol | 1.2.1.3 | CP036346_1_2607 | -
D-Glyceraldehyde:NAD+ oxidoreductase | H2O + NAD + D-Glyceraldehyde => 2 H+ + NADH + Glycerate | cytosol | 1.2.1.3 | CP036346_1_2607 | -
4-Aminobutyraldehyde:NAD+ oxidoreductase | H2O + NADP + 4-Aminobutanal => 2 H+ + NADPH + GABA | cytosol | 1.2.1.3 | CP036346_1_2607 | -
4-aminobutanal:NAD+ 1-oxidoreductase | H2O + NAD + 4-Aminobutanal => 2 H+ + NADH + GABA | cytosol | 1.2.1.3 | CP036346_1_2607 | -
Indole-3-acetaldehyde:NAD+ oxidoreductase | H2O + NAD + Indoleacetaldehyde <=> 2 H+ + NADH + Indoleacetate | cytosol | 1.2.1.3 | CP036346_1_2607 | -
2-Propyn-1-al:NAD+ oxidoreductase | H2O + NAD + 2-Propyn-1-al <=> 2 H+ + NADH + Propynoate | cytosol | 1.2.1.3 | CP036346_1_2607 | -
D-Glucuronolactone:NAD+ oxidoreductase | 2 H2O + NAD + Glucurone => 3 H+ + NADH + D-Glucarate | cytosol | 1.2.1.3 | CP036346_1_2607 | -
4-Trimethylammoniobutanal:NAD+ 1-oxidoreductase | H2O + NAD + 4-Trimethylammoniobutanal <=> 2 H+ + NADH + gamma-butyrobetaine | cytosol | 1.2.1.3 | CP036346_1_2607 | -
3,4-Dihydroxyphenylacetaldehyde:NAD+ oxidoreductase | H2O + NAD + Protocatechuatealdehyde <=> 2 H+ + NADH + Homoprotocatechuate | cytosol | 1.2.1.3 | CP036346_1_2607 | -
(S)-Methylmalonate semialdehyde:NAD+ oxidoreductase | H2O + NAD + 3-Oxo-2-methylpropanoate <=> 2 H+ + NADH + Methylmalonate | cytosol | 1.2.1.3 | CP036346_1_2607 | -
Imidazole acetaldehyde:NAD+ oxidoreductase | H2O + NAD + Imidazole acetaldehyde <=> 2 H+ + NADH + 4-Imidazoleacetate | cytosol | 1.2.1.3 | CP036346_1_2607 | -
3alpha,7alpha-Dihydroxy-5beta-cholestan-26-al:NAD+ oxidoreductase | H2O + NAD + 3alpha,7alpha-Dihydroxy-5beta-cholestan-26-al <=> 2 H+ + NADH + 3alpha,7alpha-Dihydroxy-5beta-cholestanate | cytosol | 1.2.1.3 | CP036346_1_2607 | -
3,4-Dihydroxymandelaldehyde:NAD+ oxidoreductase | H2O + NAD + 3,4-Dihydroxymandelaldehyde <=> 2 H+ + NADH + Dihydroxymandelic acid | cytosol | 1.2.1.3 | CP036346_1_2607 | -
3-Methoxy-4-hydroxyphenylglycolaldehyde:NAD+ oxidoreductase | H2O + NAD + 3-Methoxy-4-hydroxyphenylglycolaldehyde <=> 2 H+ + NADH + Vanillylmandelic acid | cytosol | 1.2.1.3 | CP036346_1_2607 | -
5-Hydroxyindoleacetaldehyde:NAD+ oxidoreductase | H2O + NAD + 5-Hydroxyindoleacetaldehyde <=> 2 H+ + NADH + 5-Hydroxyindoleacetate | cytosol | 1.2.1.3 | CP036346_1_2607 | -
N4-Acetylaminobutanal:NAD+ oxidoreductase | H2O + NAD + N4-Acetylaminobutanal <=> 2 H+ + NADH + 4-Acetamidobutanoate | cytosol | 1.2.1.3 | CP036346_1_2607 | -
Chloroacetaldehyde:NAD+ oxidoreductase | H2O + NAD + 2-Chloroethanal <=> 2 H+ + NADH + Chloroacetic acid | cytosol | 1.2.1.3 | CP036346_1_2607 | -
Aldehyde:NAD+ oxidoreductase | H2O + NAD + Perillaldehyde <=> 2 H+ + NADH + Perillic acid | cytosol | 1.2.1.3 | CP036346_1_2607 | -
1-octanal dehydrogenase (NAD+) | H2O + NAD + octanal <=> 2 H+ + NADH + octanoate | cytosol | 1.2.1.3 | CP036346_1_2607 | -
fatty aldehyde dehydrogenase | H2O + NAD + 1-Octanal <=> 2 H+ + NADH + octanoate | cytosol | 1.2.1.3 | CP036346_1_2607 | -
aldehyde dehydrogenase, putative / antiquitin, putative | H2O + NADP + Acetaldehyde => 2 H+ + NADPH + Acetate | cytosol | 1.2.1.3 | CP036346_1_2607 | -
3-Butyn-1-al:NAD+ oxidoreductase | H2O + NAD + 3-Butyn-1-al <=> 2 H+ + NADH + 3-Butynoate | cytosol | 1.2.1.3 | CP036346_1_2607 | -
ALDEHYDE DEHYDROGENASE | H2O + NAD + 2-Oxopropanal => 2 H+ + Pyruvate + NADH | cytosol | 1.2.1.3 | CP036346_1_2607 | -

Subsystem: hypotaurine degradation